Biosynthesis of unsaturated fatty acids in Macrococcus caseolyticus (strain JCSC5402)
Subsystem of Path2Models BMID000000140841, a genome-scale metabolic model of Macrococcus caseolyticus (strain JCSC5402). It holds 6 reactions and 7 genes.
The model assigns no subsystems; reactions are grouped by the KEGG pathway of their KEGG reaction, so a group may be only a fragment of its pathway. Arrows are two-way because the pipeline did not curate directions.

1. R07765 (MNXR1839_i), EC 1.3.1.93
   H(+) + NADH(2-) + (2E)-Octadecenoyl-[acp] <=> Octadecanoyl-[acyl-carrier protein] + NAD(+)  (intracellular)
   Genes: MCCL_0625
   KEGG R07765

2. R07764 (MNXR148_i), EC 4.2.1.134
   H2O + (2E)-Octadecenoyl-[acp] <=> 3-Hydroxyoctadecanoyl-[acp]  (intracellular)
   Genes: MCCL_1754
   KEGG R07764

3. R07763 (MNXR192_i), EC 1.1.1.100
   H(+) + 3-Oxostearoyl-[acp] + NADPH <=> 3-Hydroxyoctadecanoyl-[acp] + NADP(+)  (intracellular)
   Genes: MCCL_0305 or MCCL_0816 or MCCL_0871
   KEGG R07763

4. R07759 (MNXR60504_i), EC 1.1.1.-, 1.1.1.211, 1.1.1.330
   H(+) + 3-oxooctadecanoyl-CoA(4-) + NADPH <=> 3-hydroxyoctadecanoyl-CoA(4-) + NADP(+)  (intracellular)
   Genes: MCCL_0305 or MCCL_0816 or MCCL_0871
   KEGG R07759

5. R07762 (MNXR36453_i), EC 2.3.1.179, 2.3.1.199, 2.3.1.41
   CO(2) + 3-Oxostearoyl-[acp] + holo-[acyl-carrier protein] <=> carboxyacetyl-[acyl-carrier protein] + palmitoyl-[acyl-carrier protein]  (intracellular)
   Genes: MCCL_0604
   KEGG R07762

6. steroyl-CoA,hydrogen-donor:oxygen oxidoreductase (MNXR14994_i), EC 1.14.19.1
   2 H(+) + 2 ferrocytochrome b5 + stearoyl-CoA(4-) + dioxygen <=> 2 ferricytochrome b5 + 2 H2O + oleoyl-CoA(4-)  (intracellular)
   Genes: MetaCyc_GI03_156_MONOMER
   KEGG R02222